filtered-Reactions.tbl (DriesClose/Validation-PaRMMoSaHN): trehalose degradation I (low osmolarity)
Organism: an organism or community that the file does not name
5 reactions and 5 genes.

- H2O + Trehalose 6-phosphate => D-Glucose + D-glucose-6-phosphate in the cytosol. alpha,alpha-Trehalose-6-phosphate phosphoglucohydrolase (EC 3.2.1.93), encoded by OCPOBL_01485 or OCPOBL_04625 or OCPOBL_20010 or OCPOBL_22985.
- D-Glucose + ATP => H+ + ADP + D-glucose-6-phosphate in the cytosol. ATP:D-glucose 6-phosphotransferase (EC 2.7.1.1, 2.7.1.2), encoded by OCPOBL_00040.
- H2O + Trehalose 6-phosphate => beta-D-Glucose + beta-D-Glucose 6-phosphate in the cytosol. R06113 (EC 3.2.1.93), encoded by OCPOBL_01485 or OCPOBL_04625 or OCPOBL_20010 or OCPOBL_22985.
- beta-D-Glucose + ATP => H+ + ADP + beta-D-Glucose 6-phosphate in the cytosol. ATP:beta-D-glucose 6-phosphotransferase (EC 2.7.1.1, 2.7.1.2), encoded by OCPOBL_00040.
- ATP + ALPHA-D-GLUCOSE => H+ + ADP + 6-O-phosphonato-alpha-D-glucopyranose in the cytosol. ATP:alpha-D-glucose 6-phosphotransferase (EC 2.7.1.1, 2.7.1.2), encoded by OCPOBL_00040.